Reactions with no subsystem in Serratia liquefaciens (part 2 of 4)
Subsystem of Serratia_liquefaciens_S38_bc38_testmultiplegenomes (TheMEMOLab/SalmonMicrobialGenomeAtlas_SMGA), a genome-scale metabolic model of Serratia liquefaciens. It holds 385 reactions and 325 genes.

reaction | equation | compartment | EC | gene rule | PMID
R_rxn08550: glycerol 3 phosphate acyltransferase C16 1 | 2 H+ + Glycerol 3-phosphate + Cis-hexadec-9-enoyl-[acyl-carrier protein] (n-C16:1) -> ACP + 1-hexadec-9-enoyl-sn-glycerol 3-phosphate | cytosol | 2.3.1.15 | Serratia_liquefaciens_S38_bc38__testmultiplegenomes.RAST.CDS.3472 | -
R_rxn08800: Lysophospholipase L1 2 acylglycerophosphotidate n C16 1 periplasm | H2O + 1-hexadec-9-enoyl-sn-glycerol 3-phosphate <-> 2 H+ + Glycerol 3-phosphate + Hexadecenoate (n-C16:1) | cytosol | 3.1.1.5 | Serratia_liquefaciens_S38_bc38__testmultiplegenomes.RAST.CDS.2837 | -
R_rxn08549: glycerol 3 phosphate acyltransferase C16 0 | 2 H+ + Glycerol 3-phosphate + Palmitoyl-ACP (n-C16:0ACP) -> ACP + 1-hexadecanoyl-sn-glycerol 3-phosphate | cytosol | 2.3.1.15 | Serratia_liquefaciens_S38_bc38__testmultiplegenomes.RAST.CDS.3472 or (Serratia_liquefaciens_S38_bc38__testmultiplegenomes.RAST.CDS.4862 or Serratia_liquefaciens_S38_bc38__testmultiplegenomes.RAST.CDS.2197 or Serratia_liquefaciens_S38_bc38__testmultiplegenomes.RAST.CDS.2196 or Serratia_liquefaciens_S38_bc38__testmultiplegenomes.RAST.CDS.1049) | -
R_rxn08799: Lysophospholipase L1 2 acylglycerophosphotidate n C16 0 periplasm | H2O + 1-hexadecanoyl-sn-glycerol 3-phosphate <-> 2 H+ + Glycerol 3-phosphate + Hexadecanoate (n-C16:0) | cytosol | 3.1.1.5 | Serratia_liquefaciens_S38_bc38__testmultiplegenomes.RAST.CDS.2837 | -
R_rxn08551: glycerol 3 phosphate acyltransferase C18 0 | H+ + Glycerol 3-phosphate + Octadecanoyl-ACP (n-C18:0ACP) -> ACP + 1-octadecanoyl-sn-glycerol 3-phosphate | cytosol | 2.3.1.15 | Serratia_liquefaciens_S38_bc38__testmultiplegenomes.RAST.CDS.3472 | -
R_rxn08801: Lysophospholipase L1 2 acylglycerophosphotidate n C18 0 periplasm | H2O + 1-octadecanoyl-sn-glycerol 3-phosphate <-> H+ + Glycerol 3-phosphate + Octadecanoate (n-C18:0) | cytosol | 3.1.1.5 | Serratia_liquefaciens_S38_bc38__testmultiplegenomes.RAST.CDS.2837 | -
R_rxn08552: glycerol 3 phosphate acyltransferase C18 1 | 2 H+ + Glycerol 3-phosphate + Cis-octadec-11-enoyl-[acyl-carrier protein] (n-C18:1) -> ACP + 1-octadec-11-enoyl-sn-glycerol 3-phosphate | cytosol | 2.3.1.15 | Serratia_liquefaciens_S38_bc38__testmultiplegenomes.RAST.CDS.3472 | -
R_rxn08089: 1 octadec 7 enoyl sn glycerol 3 phosphate O acyltransferase n C18 1 | H+ + 1-octadec-11-enoyl-sn-glycerol 3-phosphate + Cis-octadec-11-enoyl-[acyl-carrier protein] (n-C18:1) -> ACP + 1,2-dioctadec-11-enoyl-sn-glycerol 3-phosphate | cytosol | 2.3.1.51 | Serratia_liquefaciens_S38_bc38__testmultiplegenomes.RAST.CDS.3738 | -
R_rxn08022: RXN 5741c | ATP + ACP + Octanoate (n-C8:0) -> H+ + Diphosphate + AMP + Octanoyl-ACP (n-C8:0ACP) | cytosol | 6.2.1.20, 6.2.1.47 | Serratia_liquefaciens_S38_bc38__testmultiplegenomes.RAST.CDS.4022 or Serratia_liquefaciens_S38_bc38__testmultiplegenomes.RAST.CDS.4022 | -
R_rxn08300: diacylglycerol kinase n C18 1 | ATP + 1,2-Diacyl-sn-glycerol (dioctadec-11-enoyl, n-C18:1) <-> ADP + 1,2-dioctadec-11-enoyl-sn-glycerol 3-phosphate | cytosol | 2.7.1.107 | Serratia_liquefaciens_S38_bc38__testmultiplegenomes.RAST.CDS.4867 or Serratia_liquefaciens_S38_bc38__testmultiplegenomes.RAST.CDS.3473 | -
R_rxn08312: CDP diacylglycerol synthetase n C18 1 | CTP + 1,2-dioctadec-11-enoyl-sn-glycerol 3-phosphate -> H+ + Diphosphate + CDP-1,2-dioctadec-11-enoylglycerol | cytosol | 2.7.7.41 | Serratia_liquefaciens_S38_bc38__testmultiplegenomes.RAST.CDS.4074 | -
R_rxn08205: CDP Diacylglycerol pyrophostatase n C18 1 | H2O + CDP-1,2-dioctadec-11-enoylglycerol -> H+ + CMP + 1,2-dioctadec-11-enoyl-sn-glycerol 3-phosphate | cytosol | 3.6.1.26 | Serratia_liquefaciens_S38_bc38__testmultiplegenomes.RAST.CDS.3212 | -
R_rxn09114: Phosphatidylglycerol synthase n C18 1 | Glycerol 3-phosphate + CDP-1,2-dioctadec-11-enoylglycerol <-> CMP + Phosphatidylglycerophosphate (dioctadec-11-enoyl, n-C18:1) | cytosol | 2.7.8.5 | Serratia_liquefaciens_S38_bc38__testmultiplegenomes.RAST.CDS.1112 | -
R_rxn09107: phosphatidylglycerol phosphate phosphatase periplasm n C18 1 | H2O + Phosphatidylglycerophosphate (dioctadec-11-enoyl, n-C18:1) -> H+ + Phosphate + Phosphatidylglycerol (dioctadec-11-enoyl, n-C18:1) | cytosol | 3.1.3.27 | Serratia_liquefaciens_S38_bc38__testmultiplegenomes.RAST.CDS.2011 or Serratia_liquefaciens_S38_bc38__testmultiplegenomes.RAST.CDS.215 | -
R_rxn09211: Phosphatidylserine syntase n C18 1 | L-Serine + CDP-1,2-dioctadec-11-enoylglycerol -> 2 H+ + CMP + Phosphatidylserine (dioctadec-11-enoyl, n-C18:1) | cytosol | 2.7.8.8 | Serratia_liquefaciens_S38_bc38__testmultiplegenomes.RAST.CDS.4110 | -
R_rxn09203: Phosphatidylserine decarboxylase n C18 1 | 2 H+ + Phosphatidylserine (dioctadec-11-enoyl, n-C18:1) -> CO2 + Phosphatidylethanolamine (dioctadec-11-enoyl, n-C18:1) | cytosol | 4.1.1.65 | Serratia_liquefaciens_S38_bc38__testmultiplegenomes.RAST.CDS.1973 or Serratia_liquefaciens_S38_bc38__testmultiplegenomes.RAST.CDS.2685 | -
R_rxn08802: Lysophospholipase L1 2 acylglycerophosphotidate n C18 1 periplasm | H2O + 1-octadec-11-enoyl-sn-glycerol 3-phosphate <-> 2 H+ + Glycerol 3-phosphate + Octadecenoate (n-C18:1) | cytosol | 3.1.1.5 | Serratia_liquefaciens_S38_bc38__testmultiplegenomes.RAST.CDS.2837 | -
R_rxn08557: glycerol 3 phosphate dehydrogenase menaquinone 8 | Glycerol 3-phosphate + Menaquinone 8 -> Dihydroxyacetone phosphate + Menaquinol 8 | cytosol | 1.1.99.5 | Serratia_liquefaciens_S38_bc38__testmultiplegenomes.RAST.CDS.3293 or (Serratia_liquefaciens_S38_bc38__testmultiplegenomes.RAST.CDS.2831 and Serratia_liquefaciens_S38_bc38__testmultiplegenomes.RAST.CDS.2832) | -
R_rxn00743: Glycerone phosphate phosphohydrolase | H2O + Dihydroxyacetone phosphate -> Phosphate + Dihydroxyacetone | cytosol | 3.1.3.1, 3.1.3.2 | Serratia_liquefaciens_S38_bc38__testmultiplegenomes.RAST.CDS.1463 | -
R_rxn08354: Dimethyl sulfoxide reductase Menaquinol 8 | Menaquinol 8 + Dimethyl sulfoxide <-> H2O + Menaquinone 8 + Dimethyl sulfide | cytosol | - | Serratia_liquefaciens_S38_bc38__testmultiplegenomes.RAST.CDS.5034 or Serratia_liquefaciens_S38_bc38__testmultiplegenomes.RAST.CDS.5032 or (Serratia_liquefaciens_S38_bc38__testmultiplegenomes.RAST.CDS.5033 or Serratia_liquefaciens_S38_bc38__testmultiplegenomes.RAST.CDS.1304) | -
R_rxn08356: Dimethyl sulfoxide reductase Demethylmenaquinol 8 | 2-Demethylmenaquinol 8 + Dimethyl sulfoxide <-> H2O + Dimethyl sulfide + 2-Demethylmenaquinone 8 | cytosol | - | Serratia_liquefaciens_S38_bc38__testmultiplegenomes.RAST.CDS.5034 or Serratia_liquefaciens_S38_bc38__testmultiplegenomes.RAST.CDS.5032 or (Serratia_liquefaciens_S38_bc38__testmultiplegenomes.RAST.CDS.5033 or Serratia_liquefaciens_S38_bc38__testmultiplegenomes.RAST.CDS.1304) | -
R_rxn08528: fumarate reductase | Fumarate + 2-Demethylmenaquinol 8 <-> Succinate + 2-Demethylmenaquinone 8 | cytosol | 1.3.99.1 | Serratia_liquefaciens_S38_bc38__testmultiplegenomes.RAST.CDS.2690 and Serratia_liquefaciens_S38_bc38__testmultiplegenomes.RAST.CDS.2691 and Serratia_liquefaciens_S38_bc38__testmultiplegenomes.RAST.CDS.1773 and Serratia_liquefaciens_S38_bc38__testmultiplegenomes.RAST.CDS.1772 | -
R_rxn08976: quinone reductase | H+ + NADH + 2-Demethylmenaquinone 8 -> NAD+ + 2-Demethylmenaquinol 8 | cytosol | 1.6.5.2, 1.6.5.3 | Serratia_liquefaciens_S38_bc38__testmultiplegenomes.RAST.CDS.1025 or Serratia_liquefaciens_S38_bc38__testmultiplegenomes.RAST.CDS.4343 | -
R_rxn09315: Trimethylamine N oxide reductase demethylmenaquinol 8 | H+ + 2-Demethylmenaquinol 8 + Trimethylamine N-oxide <-> H2O + 2-Demethylmenaquinone 8 + Trimethylamine | cytosol | - | Serratia_liquefaciens_S38_bc38__testmultiplegenomes.RAST.CDS.5034 or Serratia_liquefaciens_S38_bc38__testmultiplegenomes.RAST.CDS.5032 or (Serratia_liquefaciens_S38_bc38__testmultiplegenomes.RAST.CDS.1304 or Serratia_liquefaciens_S38_bc38__testmultiplegenomes.RAST.CDS.5033) | -
R_rxn09313: Trimethylamine N oxide reductase menaquinol 8 | H+ + Menaquinol 8 + Trimethylamine N-oxide <-> H2O + Menaquinone 8 + Trimethylamine | cytosol | - | Serratia_liquefaciens_S38_bc38__testmultiplegenomes.RAST.CDS.4653 or Serratia_liquefaciens_S38_bc38__testmultiplegenomes.RAST.CDS.2713 or Serratia_liquefaciens_S38_bc38__testmultiplegenomes.RAST.CDS.2712 or Serratia_liquefaciens_S38_bc38__testmultiplegenomes.RAST.CDS.4652 | -
R_rxn08336: dihydroorotic acid menaquinone 8 | dhor_S + Menaquinone 8 -> Orotate + Menaquinol 8 | cytosol | 1.3.3.1 | Serratia_liquefaciens_S38_bc38__testmultiplegenomes.RAST.CDS.1256 | -
R_rxn08527: fumarate reductase | Fumarate + Menaquinol 8 <-> Succinate + Menaquinone 8 | cytosol | 1.3.99.1 | Serratia_liquefaciens_S38_bc38__testmultiplegenomes.RAST.CDS.2690 and Serratia_liquefaciens_S38_bc38__testmultiplegenomes.RAST.CDS.2691 and Serratia_liquefaciens_S38_bc38__testmultiplegenomes.RAST.CDS.1773 and Serratia_liquefaciens_S38_bc38__testmultiplegenomes.RAST.CDS.1772 | -
R_rxn08793: L Lactate dehydrogenase menaquinone | L-Lactate + Menaquinone 8 -> Pyruvate + Menaquinol 8 | cytosol | 1.1.2.3 | Serratia_liquefaciens_S38_bc38__testmultiplegenomes.RAST.CDS.3994 | -
R_rxn00411: CTP pyruvate 2 O phosphotransferase | Pyruvate + CTP -> H+ + Phosphoenolpyruvate + CDP | cytosol | 2.7.1.40 | Serratia_liquefaciens_S38_bc38__testmultiplegenomes.RAST.CDS.84 or Serratia_liquefaciens_S38_bc38__testmultiplegenomes.RAST.CDS.712 | -
R_rxn09233: ribonucleoside diphosphate reductase CDP glutaredoxin | CDP + grxr <-> H2O + DCDP + grxo | cytosol | - | Serratia_liquefaciens_S38_bc38__testmultiplegenomes.RAST.CDS.1352 or Serratia_liquefaciens_S38_bc38__testmultiplegenomes.RAST.CDS.53 | -
R_rxn09069: phosphoadenylyl sulfate reductase glutaredoxin | 3'-Phosphoadenylyl sulfate + grxr <-> H+ + Adenosine 3',5'-bisphosphate + Sulfite + grxo | cytosol | 1.8.4.8 | Serratia_liquefaciens_S38_bc38__testmultiplegenomes.RAST.CDS.3139 or Serratia_liquefaciens_S38_bc38__testmultiplegenomes.RAST.CDS.53 or Serratia_liquefaciens_S38_bc38__testmultiplegenomes.RAST.CDS.1352 | -
R_rxn09231: ribonucleoside diphosphate reductase ADP glutaredoxin | ADP + grxr <-> H2O + DADP + grxo | cytosol | - | Serratia_liquefaciens_S38_bc38__testmultiplegenomes.RAST.CDS.53 or Serratia_liquefaciens_S38_bc38__testmultiplegenomes.RAST.CDS.1352 | -
R_rxn09562: Guanylate kinase | H+ + GMP + DATP <-> GDP + DADP | cytosol | - | Serratia_liquefaciens_S38_bc38__testmultiplegenomes.RAST.CDS.3084 | -
R_rxn09232: ribonucleoside diphosphate reductase GDP glutaredoxin | GDP + grxr <-> H2O + DGDP + grxo | cytosol | - | Serratia_liquefaciens_S38_bc38__testmultiplegenomes.RAST.CDS.3139 | -
R_rxn09234: ribonucleoside diphosphate reductase UDP glutaredoxin | UDP + grxr <-> H2O + DUDP + grxo | cytosol | - | Serratia_liquefaciens_S38_bc38__testmultiplegenomes.RAST.CDS.53 or Serratia_liquefaciens_S38_bc38__testmultiplegenomes.RAST.CDS.3139 or Serratia_liquefaciens_S38_bc38__testmultiplegenomes.RAST.CDS.1352 | -
R_rxn00137: Adenosine 3 5 bisphosphate 3 phosphohydrolase | H2O + Adenosine 3',5'-bisphosphate -> Phosphate + AMP | cytosol | 3.1.3.7 | Serratia_liquefaciens_S38_bc38__testmultiplegenomes.RAST.CDS.2650 or Serratia_liquefaciens_S38_bc38__testmultiplegenomes.RAST.CDS.2651 | -
R_rxn00460: UTP pyruvate 2 O phosphotransferase | Pyruvate + UTP -> H+ + UDP + Phosphoenolpyruvate | cytosol | 2.7.1.40 | Serratia_liquefaciens_S38_bc38__testmultiplegenomes.RAST.CDS.712 or Serratia_liquefaciens_S38_bc38__testmultiplegenomes.RAST.CDS.84 | -
R_rxn08901: Malate dehydrogenase menaquinone 8 as acceptor | L-Malate + Menaquinone 8 -> Oxaloacetate + Menaquinol 8 | cytosol | 1.1.99.16 | Serratia_liquefaciens_S38_bc38__testmultiplegenomes.RAST.CDS.1465 | -
R_rxn08971: NADH dehydrogenase menaquinone 8 0 protons | H+ + NADH + Menaquinone 8 -> NAD+ + Menaquinol 8 | cytosol | 1.6.5.3 | Serratia_liquefaciens_S38_bc38__testmultiplegenomes.RAST.CDS.4343 or Serratia_liquefaciens_S38_bc38__testmultiplegenomes.RAST.CDS.1025 | -
R_rxn01816: R02508 | H+ + Succinate + L-Cystathionine <-> L-Cysteine + O-Succinyl-L-homoserine | cytosol | 2.5.1.48 | Serratia_liquefaciens_S38_bc38__testmultiplegenomes.RAST.CDS.3172 | -
R_rxn12844: Gly Cys aminopeptidase | H2O + glycys <-> Glycine + L-Cysteine | cytosol | 3.4.11.2 | (Serratia_liquefaciens_S38_bc38__testmultiplegenomes.RAST.CDS.4067 or Serratia_liquefaciens_S38_bc38__testmultiplegenomes.RAST.CDS.1658) or Serratia_liquefaciens_S38_bc38__testmultiplegenomes.RAST.CDS.1448 or Serratia_liquefaciens_S38_bc38__testmultiplegenomes.RAST.CDS.1262 or (Serratia_liquefaciens_S38_bc38__testmultiplegenomes.RAST.CDS.2535 or Serratia_liquefaciens_S38_bc38__testmultiplegenomes.RAST.CDS.5096) or Serratia_liquefaciens_S38_bc38__testmultiplegenomes.RAST.CDS.1448 or Serratia_liquefaciens_S38_bc38__testmultiplegenomes.RAST.CDS.4230 | -
R_rxn12634: methionyl aminopeptidase | H2O + L glycinylglutamate <-> L-Glutamate + Glycine | cytosol | - | (Serratia_liquefaciens_S38_bc38__testmultiplegenomes.RAST.CDS.1658 or Serratia_liquefaciens_S38_bc38__testmultiplegenomes.RAST.CDS.4067) or Serratia_liquefaciens_S38_bc38__testmultiplegenomes.RAST.CDS.1448 or Serratia_liquefaciens_S38_bc38__testmultiplegenomes.RAST.CDS.1262 or (Serratia_liquefaciens_S38_bc38__testmultiplegenomes.RAST.CDS.5096 or Serratia_liquefaciens_S38_bc38__testmultiplegenomes.RAST.CDS.2535) or Serratia_liquefaciens_S38_bc38__testmultiplegenomes.RAST.CDS.1448 or Serratia_liquefaciens_S38_bc38__testmultiplegenomes.RAST.CDS.4230 | -
R_rxn01210: 10 Formyltetrahydrofolate L glutamate ligase ADP forming | ATP + L-Glutamate + 10-Formyltetrahydrofolate -> H+ + ADP + Phosphate + 10-Formyltetrahydrofolyl L-glutamate | cytosol | 6.3.2.12, 6.3.2.17 | Serratia_liquefaciens_S38_bc38__testmultiplegenomes.RAST.CDS.4539 and Serratia_liquefaciens_S38_bc38__testmultiplegenomes.RAST.CDS.4539 | -
R_rxn02792: gamma glutamyltranspeptidase family protein | H+ + L-Glutamate + L-3-Cyanoalanine -> H2O + CO2 + Gamma-Glutamyl-3-aminopropiononitrile | cytosol | 2.3.2.2 | Serratia_liquefaciens_S38_bc38__testmultiplegenomes.RAST.CDS.2158 or Serratia_liquefaciens_S38_bc38__testmultiplegenomes.RAST.CDS.398 or Serratia_liquefaciens_S38_bc38__testmultiplegenomes.RAST.CDS.2031 | -
R_rxn12640: methionyl aminopeptidase | H2O + alaglu <-> L-Glutamate + L-Alanine | cytosol | - | (Serratia_liquefaciens_S38_bc38__testmultiplegenomes.RAST.CDS.1658 or Serratia_liquefaciens_S38_bc38__testmultiplegenomes.RAST.CDS.4067) or Serratia_liquefaciens_S38_bc38__testmultiplegenomes.RAST.CDS.1448 or Serratia_liquefaciens_S38_bc38__testmultiplegenomes.RAST.CDS.1262 or (Serratia_liquefaciens_S38_bc38__testmultiplegenomes.RAST.CDS.2535 or Serratia_liquefaciens_S38_bc38__testmultiplegenomes.RAST.CDS.5096) or Serratia_liquefaciens_S38_bc38__testmultiplegenomes.RAST.CDS.1448 or Serratia_liquefaciens_S38_bc38__testmultiplegenomes.RAST.CDS.4230 | -
R_rxn12633: RXN0 6975c | H2O + alaasp <-> L-Alanine + L-Aspartate | cytosol | 3.4.13.18 | (Serratia_liquefaciens_S38_bc38__testmultiplegenomes.RAST.CDS.1658 or Serratia_liquefaciens_S38_bc38__testmultiplegenomes.RAST.CDS.4067) or Serratia_liquefaciens_S38_bc38__testmultiplegenomes.RAST.CDS.1448 or Serratia_liquefaciens_S38_bc38__testmultiplegenomes.RAST.CDS.1262 or (Serratia_liquefaciens_S38_bc38__testmultiplegenomes.RAST.CDS.2535 or Serratia_liquefaciens_S38_bc38__testmultiplegenomes.RAST.CDS.5096) or Serratia_liquefaciens_S38_bc38__testmultiplegenomes.RAST.CDS.1448 or Serratia_liquefaciens_S38_bc38__testmultiplegenomes.RAST.CDS.4230 | -
R_rxn12636: methionyl aminopeptidase | H2O + H+ + metala <-> L-Methionine + L-Alanine | cytosol | - | (Serratia_liquefaciens_S38_bc38__testmultiplegenomes.RAST.CDS.4067 or Serratia_liquefaciens_S38_bc38__testmultiplegenomes.RAST.CDS.1658) or Serratia_liquefaciens_S38_bc38__testmultiplegenomes.RAST.CDS.1448 or Serratia_liquefaciens_S38_bc38__testmultiplegenomes.RAST.CDS.1262 or (Serratia_liquefaciens_S38_bc38__testmultiplegenomes.RAST.CDS.2535 or Serratia_liquefaciens_S38_bc38__testmultiplegenomes.RAST.CDS.5096) or Serratia_liquefaciens_S38_bc38__testmultiplegenomes.RAST.CDS.1448 or Serratia_liquefaciens_S38_bc38__testmultiplegenomes.RAST.CDS.4230 | -
R_rxn12639: RXN0 6976c | H2O + alagln <-> L-Glutamine + L-Alanine | cytosol | 3.4.13.18 | (Serratia_liquefaciens_S38_bc38__testmultiplegenomes.RAST.CDS.1658 or Serratia_liquefaciens_S38_bc38__testmultiplegenomes.RAST.CDS.4067) or Serratia_liquefaciens_S38_bc38__testmultiplegenomes.RAST.CDS.1448 or Serratia_liquefaciens_S38_bc38__testmultiplegenomes.RAST.CDS.1262 or (Serratia_liquefaciens_S38_bc38__testmultiplegenomes.RAST.CDS.5096 or Serratia_liquefaciens_S38_bc38__testmultiplegenomes.RAST.CDS.2535) or Serratia_liquefaciens_S38_bc38__testmultiplegenomes.RAST.CDS.1448 or Serratia_liquefaciens_S38_bc38__testmultiplegenomes.RAST.CDS.4230 | -
R_rxn12641: RXN0 6977c | H2O + L-alanylglycine <-> L-Alanine + Glycine | cytosol | 3.4.13.18 | (Serratia_liquefaciens_S38_bc38__testmultiplegenomes.RAST.CDS.4067 or Serratia_liquefaciens_S38_bc38__testmultiplegenomes.RAST.CDS.1658) or Serratia_liquefaciens_S38_bc38__testmultiplegenomes.RAST.CDS.1448 or Serratia_liquefaciens_S38_bc38__testmultiplegenomes.RAST.CDS.1262 or (Serratia_liquefaciens_S38_bc38__testmultiplegenomes.RAST.CDS.2535 or Serratia_liquefaciens_S38_bc38__testmultiplegenomes.RAST.CDS.5096) or Serratia_liquefaciens_S38_bc38__testmultiplegenomes.RAST.CDS.1448 or Serratia_liquefaciens_S38_bc38__testmultiplegenomes.RAST.CDS.4230 | -
R_rxn12642: RXN0 6978c | H2O + L alaninylhistidine <-> L-Alanine + L-Histidine | cytosol | 3.4.13.18 | (Serratia_liquefaciens_S38_bc38__testmultiplegenomes.RAST.CDS.4067 or Serratia_liquefaciens_S38_bc38__testmultiplegenomes.RAST.CDS.1658) or Serratia_liquefaciens_S38_bc38__testmultiplegenomes.RAST.CDS.1448 or Serratia_liquefaciens_S38_bc38__testmultiplegenomes.RAST.CDS.1262 or (Serratia_liquefaciens_S38_bc38__testmultiplegenomes.RAST.CDS.5096 or Serratia_liquefaciens_S38_bc38__testmultiplegenomes.RAST.CDS.2535) or Serratia_liquefaciens_S38_bc38__testmultiplegenomes.RAST.CDS.1448 or Serratia_liquefaciens_S38_bc38__testmultiplegenomes.RAST.CDS.4230 | -
R_rxn12644: methionyl aminopeptidase | H2O + L alaninylthreonine <-> L-Alanine + L-Threonine | cytosol | - | (Serratia_liquefaciens_S38_bc38__testmultiplegenomes.RAST.CDS.4067 or Serratia_liquefaciens_S38_bc38__testmultiplegenomes.RAST.CDS.1658) or Serratia_liquefaciens_S38_bc38__testmultiplegenomes.RAST.CDS.1448 or Serratia_liquefaciens_S38_bc38__testmultiplegenomes.RAST.CDS.1262 or (Serratia_liquefaciens_S38_bc38__testmultiplegenomes.RAST.CDS.5096 or Serratia_liquefaciens_S38_bc38__testmultiplegenomes.RAST.CDS.2535) or Serratia_liquefaciens_S38_bc38__testmultiplegenomes.RAST.CDS.1448 or Serratia_liquefaciens_S38_bc38__testmultiplegenomes.RAST.CDS.4230 | -
R_rxn12635: RXN0 6974c | H2O + L Glycinylmethionine <-> L-Methionine + Glycine | cytosol | 3.4.13.18 | (Serratia_liquefaciens_S38_bc38__testmultiplegenomes.RAST.CDS.1658 or Serratia_liquefaciens_S38_bc38__testmultiplegenomes.RAST.CDS.4067) or Serratia_liquefaciens_S38_bc38__testmultiplegenomes.RAST.CDS.1448 or Serratia_liquefaciens_S38_bc38__testmultiplegenomes.RAST.CDS.1262 or (Serratia_liquefaciens_S38_bc38__testmultiplegenomes.RAST.CDS.2535 or Serratia_liquefaciens_S38_bc38__testmultiplegenomes.RAST.CDS.5096) or Serratia_liquefaciens_S38_bc38__testmultiplegenomes.RAST.CDS.1448 or Serratia_liquefaciens_S38_bc38__testmultiplegenomes.RAST.CDS.4230 | -
R_rxn12637: RXN0 6987c | H2O + glyasp <-> L-Aspartate + Glycine | cytosol | 3.4.13.18 | (Serratia_liquefaciens_S38_bc38__testmultiplegenomes.RAST.CDS.4067 or Serratia_liquefaciens_S38_bc38__testmultiplegenomes.RAST.CDS.1658) or Serratia_liquefaciens_S38_bc38__testmultiplegenomes.RAST.CDS.1448 or Serratia_liquefaciens_S38_bc38__testmultiplegenomes.RAST.CDS.1262 or (Serratia_liquefaciens_S38_bc38__testmultiplegenomes.RAST.CDS.2535 or Serratia_liquefaciens_S38_bc38__testmultiplegenomes.RAST.CDS.5096) or Serratia_liquefaciens_S38_bc38__testmultiplegenomes.RAST.CDS.1448 or Serratia_liquefaciens_S38_bc38__testmultiplegenomes.RAST.CDS.4230 | -
R_rxn12645: methionyl aminopeptidase | H2O + glyasn <-> Glycine + L-Asparagine | cytosol | - | (Serratia_liquefaciens_S38_bc38__testmultiplegenomes.RAST.CDS.1658 or Serratia_liquefaciens_S38_bc38__testmultiplegenomes.RAST.CDS.4067) or Serratia_liquefaciens_S38_bc38__testmultiplegenomes.RAST.CDS.1448 or Serratia_liquefaciens_S38_bc38__testmultiplegenomes.RAST.CDS.1262 or (Serratia_liquefaciens_S38_bc38__testmultiplegenomes.RAST.CDS.5096 or Serratia_liquefaciens_S38_bc38__testmultiplegenomes.RAST.CDS.2535) or Serratia_liquefaciens_S38_bc38__testmultiplegenomes.RAST.CDS.1448 or Serratia_liquefaciens_S38_bc38__testmultiplegenomes.RAST.CDS.4230 | -
R_rxn12646: RXN0 6983c | H2O + L glycinylglutamine <-> L-Glutamine + Glycine | cytosol | 3.4.13.18 | (Serratia_liquefaciens_S38_bc38__testmultiplegenomes.RAST.CDS.1658 or Serratia_liquefaciens_S38_bc38__testmultiplegenomes.RAST.CDS.4067) or Serratia_liquefaciens_S38_bc38__testmultiplegenomes.RAST.CDS.1448 or Serratia_liquefaciens_S38_bc38__testmultiplegenomes.RAST.CDS.1262 or (Serratia_liquefaciens_S38_bc38__testmultiplegenomes.RAST.CDS.5096 or Serratia_liquefaciens_S38_bc38__testmultiplegenomes.RAST.CDS.2535) or Serratia_liquefaciens_S38_bc38__testmultiplegenomes.RAST.CDS.1448 or Serratia_liquefaciens_S38_bc38__testmultiplegenomes.RAST.CDS.4230 | -
R_rxn12845: Gly Leu aminopeptidase | H2O + Glycylleucine <-> Glycine + L-Leucine | cytosol | 3.4.11.2 | (Serratia_liquefaciens_S38_bc38__testmultiplegenomes.RAST.CDS.4067 or Serratia_liquefaciens_S38_bc38__testmultiplegenomes.RAST.CDS.1658) or Serratia_liquefaciens_S38_bc38__testmultiplegenomes.RAST.CDS.1448 or Serratia_liquefaciens_S38_bc38__testmultiplegenomes.RAST.CDS.1262 or (Serratia_liquefaciens_S38_bc38__testmultiplegenomes.RAST.CDS.2535 or Serratia_liquefaciens_S38_bc38__testmultiplegenomes.RAST.CDS.5096) or Serratia_liquefaciens_S38_bc38__testmultiplegenomes.RAST.CDS.1448 or Serratia_liquefaciens_S38_bc38__testmultiplegenomes.RAST.CDS.4230 | -
R_rxn12846: Gly Phe aminopeptidase | H2O + Glycylphenylalanine <-> Glycine + L-Phenylalanine | cytosol | 3.4.11.2 | (Serratia_liquefaciens_S38_bc38__testmultiplegenomes.RAST.CDS.1658 or Serratia_liquefaciens_S38_bc38__testmultiplegenomes.RAST.CDS.4067) or Serratia_liquefaciens_S38_bc38__testmultiplegenomes.RAST.CDS.1448 or Serratia_liquefaciens_S38_bc38__testmultiplegenomes.RAST.CDS.1262 or (Serratia_liquefaciens_S38_bc38__testmultiplegenomes.RAST.CDS.2535 or Serratia_liquefaciens_S38_bc38__testmultiplegenomes.RAST.CDS.5096) or Serratia_liquefaciens_S38_bc38__testmultiplegenomes.RAST.CDS.1448 or Serratia_liquefaciens_S38_bc38__testmultiplegenomes.RAST.CDS.4230 | -
R_rxn12847: Gly Try aminopeptidase | H2O + glytyr <-> Glycine + L-Tyrosine | cytosol | 3.4.11.2 | (Serratia_liquefaciens_S38_bc38__testmultiplegenomes.RAST.CDS.4067 or Serratia_liquefaciens_S38_bc38__testmultiplegenomes.RAST.CDS.1658) or Serratia_liquefaciens_S38_bc38__testmultiplegenomes.RAST.CDS.1448 or Serratia_liquefaciens_S38_bc38__testmultiplegenomes.RAST.CDS.1262 or (Serratia_liquefaciens_S38_bc38__testmultiplegenomes.RAST.CDS.2535 or Serratia_liquefaciens_S38_bc38__testmultiplegenomes.RAST.CDS.5096) or Serratia_liquefaciens_S38_bc38__testmultiplegenomes.RAST.CDS.1448 or Serratia_liquefaciens_S38_bc38__testmultiplegenomes.RAST.CDS.4230 | -
R_rxn07439: L methionine thioredoxin disulfide S oxidoreductase L methionine R S oxide forming | H2O + L-Methionine + Oxidized thioredoxin <-> Reduced thioredoxin + L-methionine-R-sulfoxide | cytosol | 1.8.4.14 | Serratia_liquefaciens_S38_bc38__testmultiplegenomes.RAST.CDS.791 | -
R_rxn05256: AMP sulfite thioredoxin disulfide oxidoreductaseadenosine 5 phosphosulfate forming | Adenosine 5'-phosphosulfate + Reduced thioredoxin -> H+ + AMP + Sulfite + Oxidized thioredoxin | cytosol | 1.8.4.10 | Serratia_liquefaciens_S38_bc38__testmultiplegenomes.RAST.CDS.2254 | -
R_rxn07438: peptide methionine thioredoxin disulfide S oxidoreductase | H2O + Oxidized thioredoxin + peptmet_L <-> Reduced thioredoxin + peptmetox_L | cytosol | 1.8.4.12 | Serratia_liquefaciens_S38_bc38__testmultiplegenomes.RAST.CDS.136 | -
R_rxn05733: O3 acetyl L serine thiosulfate 2 amino 2 carboxyethyltransferase reducing L cysteine forming | O-Acetyl-L-serine + Thiosulfate + Reduced thioredoxin -> H+ + Acetate + L-Cysteine + Sulfite + Oxidized thioredoxin | cytosol | 2.5.1.47, 2.5.1.49 | Serratia_liquefaciens_S38_bc38__testmultiplegenomes.RAST.CDS.4420 | -
R_rxn08918: L methionine S oxide reductase | Reduced thioredoxin + L-Methionine Sulfoxide <-> H2O + L-Methionine + Oxidized thioredoxin | cytosol | 1.8.4.5 | Serratia_liquefaciens_S38_bc38__testmultiplegenomes.RAST.CDS.4021 | -
R_rxn09296: hydrogen peroxide reductase thioredoxin | Hydrogen peroxide + Reduced thioredoxin -> 2 H2O + Oxidized thioredoxin | cytosol | 1.11.1.- | Serratia_liquefaciens_S38_bc38__testmultiplegenomes.RAST.CDS.4351 | -
R_rxn09180: protoporphyrinogen oxidase anaerobic | 3 Fumarate + Protoporphyrinogen IX <-> Protoporphyrin + 3 Succinate | cytosol | 1.3.3.4 | Serratia_liquefaciens_S38_bc38__testmultiplegenomes.RAST.CDS.2759 | -
R_rxn08668: Glycerophosphodiester phosphodiesterase Glycerophosphoserine | H2O + Glycerophosphoserine <-> H+ + L-Serine + Glycerol 3-phosphate | cytosol | 3.1.4.46 | Serratia_liquefaciens_S38_bc38__testmultiplegenomes.RAST.CDS.2127 or Serratia_liquefaciens_S38_bc38__testmultiplegenomes.RAST.CDS.2788 | -
R_rxn08797: Lysophospholipase L1 2 acylglycerophosphotidate n C14 0 periplasm | H2O + 1-tetradecanoyl-sn-glycerol 3-phosphate <-> H+ + Glycerol 3-phosphate + Tetradecanoate (n-C14:0) | cytosol | 3.1.1.5 | Serratia_liquefaciens_S38_bc38__testmultiplegenomes.RAST.CDS.2837 | -
R_rxn08818: Lysophospholipase L2 2 acylglycerophosphotidate n C14 0 | H2O + 2-tetradecanoyl-sn-glycerol 3-phosphate <-> 2 H+ + Glycerol 3-phosphate + Tetradecanoate (n-C14:0) | cytosol | 3.1.1.5 | Serratia_liquefaciens_S38_bc38__testmultiplegenomes.RAST.CDS.2837 | -
R_rxn08820: Lysophospholipase L2 2 acylglycerophosphotidate n C16 0 | H2O + 2-hexadecanoyl-sn-glycerol 3-phosphate <-> 2 H+ + Glycerol 3-phosphate + Hexadecanoate (n-C16:0) | cytosol | 3.1.1.5 | Serratia_liquefaciens_S38_bc38__testmultiplegenomes.RAST.CDS.2837 | -
R_rxn08821: Lysophospholipase L2 2 acylglycerophosphotidate n C16 1 | H2O + 2-hexadec-9-enoyl-sn-glycerol 3-phosphate <-> 2 H+ + Glycerol 3-phosphate + Hexadecenoate (n-C16:1) | cytosol | 3.1.1.5 | Serratia_liquefaciens_S38_bc38__testmultiplegenomes.RAST.CDS.2837 | -
R_rxn08822: Lysophospholipase L2 2 acylglycerophosphotidate n C18 0 | H2O + 2-octadecanoyl-sn-glycerol 3-phosphate <-> 2 H+ + Glycerol 3-phosphate + Octadecanoate (n-C18:0) | cytosol | 3.1.1.5 | Serratia_liquefaciens_S38_bc38__testmultiplegenomes.RAST.CDS.2837 | -
R_rxn08823: Lysophospholipase L2 2 acylglycerophosphotidate n C18 1 | H2O + 2-octadec-11-enoyl-sn-glycerol 3-phosphate <-> 2 H+ + Glycerol 3-phosphate + Octadecenoate (n-C18:1) | cytosol | 3.1.1.5 | Serratia_liquefaciens_S38_bc38__testmultiplegenomes.RAST.CDS.2837 | -
R_rxn09108: Phosphatidylglycerol synthase n C12 0 | Glycerol 3-phosphate + CDP-1,2-didodecanoylglycerol <-> CMP + Phosphatidylglycerophosphate (didodecanoyl, n-C12:0) | cytosol | 2.7.8.5 | Serratia_liquefaciens_S38_bc38__testmultiplegenomes.RAST.CDS.1112 | -
R_rxn09101: phosphatidylglycerol phosphate phosphatase periplasm n C14 0 | H2O + Phosphatidylglycerophosphate (didodecanoyl, n-C12:0) -> H+ + Phosphate + Phosphatidylglycerol (didodecanoyl, n-C12:0) | cytosol | 3.1.3.27 | Serratia_liquefaciens_S38_bc38__testmultiplegenomes.RAST.CDS.2011 or Serratia_liquefaciens_S38_bc38__testmultiplegenomes.RAST.CDS.215 | -
R_rxn09109: Phosphatidylglycerol synthase n C14 0 | Glycerol 3-phosphate + CDP-1,2-ditetradecanoylglycerol <-> CMP + Phosphatidylglycerophosphate (ditetradecanoyl, n-C14:0) | cytosol | 2.7.8.5 | Serratia_liquefaciens_S38_bc38__testmultiplegenomes.RAST.CDS.1112 | -
R_rxn09102: phosphatidylglycerol phosphate phosphatase periplasm n C14 0 | H2O + Phosphatidylglycerophosphate (ditetradecanoyl, n-C14:0) -> H+ + Phosphate + Phosphatidylglycerol (ditetradecanoyl, n-C14:0) | cytosol | 3.1.3.27 | Serratia_liquefaciens_S38_bc38__testmultiplegenomes.RAST.CDS.2011 or Serratia_liquefaciens_S38_bc38__testmultiplegenomes.RAST.CDS.215 | -
R_rxn09110: Phosphatidylglycerol synthase n C14 1 | Glycerol 3-phosphate + CDP-1,2-ditetradec-7-enoylglycerol <-> CMP + Phosphatidylglycerophosphate (ditetradec-7-enoyl, n-C14:1) | cytosol | 2.7.8.5 | Serratia_liquefaciens_S38_bc38__testmultiplegenomes.RAST.CDS.1112 | -
R_rxn09103: phosphatidylglycerol phosphate phosphatase periplasm n C14 1 | H2O + Phosphatidylglycerophosphate (ditetradec-7-enoyl, n-C14:1) -> H+ + Phosphate + Phosphatidylglycerol (ditetradec-7-enoyl, n-C14:1) | cytosol | 3.1.3.27 | Serratia_liquefaciens_S38_bc38__testmultiplegenomes.RAST.CDS.2011 or Serratia_liquefaciens_S38_bc38__testmultiplegenomes.RAST.CDS.215 | -
R_rxn09111: Phosphatidylglycerol synthase n C16 0 | Glycerol 3-phosphate + CDP-1,2-dihexadecanoylglycerol <-> CMP + Phosphatidylglycerophosphate (dihexadecanoyl, n-C16:0) | cytosol | 2.7.8.5 | Serratia_liquefaciens_S38_bc38__testmultiplegenomes.RAST.CDS.1112 | -
R_rxn09104: phosphatidylglycerol phosphate phosphatase periplasm n C16 0 | H2O + Phosphatidylglycerophosphate (dihexadecanoyl, n-C16:0) -> H+ + Phosphate + Phosphatidylglycerol (dihexadecanoyl, n-C16:0) | cytosol | 3.1.3.27 | Serratia_liquefaciens_S38_bc38__testmultiplegenomes.RAST.CDS.2011 or Serratia_liquefaciens_S38_bc38__testmultiplegenomes.RAST.CDS.215 | -
R_rxn08120: apolipoprotein N acyltransferase phosphatidylglycerol periplasm | Phosphatidylglycerol (dihexadecanoyl, n-C16:0) + alipp <-> H+ + 2-Acyl-sn-glycero-3-phosphoglycerol (n-C16:0) + lipp | cytosol | - | Serratia_liquefaciens_S38_bc38__testmultiplegenomes.RAST.CDS.1820 | -
R_rxn07963: 2 acyl glycerophospho glycerol acyltransferase n C16 0 | ATP + Hexadecanoate (n-C16:0) + 2-Acyl-sn-glycero-3-phosphoglycerol (n-C16:0) -> H+ + Diphosphate + AMP + Phosphatidylglycerol (dihexadecanoyl, n-C16:0) | cytosol | 2.3.1.40 | Serratia_liquefaciens_S38_bc38__testmultiplegenomes.RAST.CDS.4022 or Serratia_liquefaciens_S38_bc38__testmultiplegenomes.RAST.CDS.4022 | -
R_rxn08848: Lysophospholipase L2 2 acylglycerophosphoglycerol n C16 0 | H2O + 2-Acyl-sn-glycero-3-phosphoglycerol (n-C16:0) <-> H+ + Hexadecanoate (n-C16:0) + Glycerophosphoglycerol | cytosol | 3.1.1.5 | Serratia_liquefaciens_S38_bc38__testmultiplegenomes.RAST.CDS.2837 | -
R_rxn08811: Lysophospholipase L1 2 acylglycerophosphoglycerol n C14 0 periplasm | H2O + 1-Acyl-sn-glycero-3-phosphoglycerol (n-C14:0) <-> H+ + Tetradecanoate (n-C14:0) + Glycerophosphoglycerol | cytosol | 3.1.1.5 | Serratia_liquefaciens_S38_bc38__testmultiplegenomes.RAST.CDS.2837 | -
R_rxn08812: Lysophospholipase L1 2 acylglycerophosphoglycerol n C14 1 periplasm | H2O + 1-Acyl-sn-glycero-3-phosphoglycerol (n-C14:1) <-> H+ + Tetradecenoate (n-C14:1) + Glycerophosphoglycerol | cytosol | 3.1.1.5 | Serratia_liquefaciens_S38_bc38__testmultiplegenomes.RAST.CDS.2837 | -
R_rxn08813: Lysophospholipase L1 2 acylglycerophosphoglycerol n C16 0 periplasm | H2O + 1-Acyl-sn-glycero-3-phosphoglycerol (n-C16:0) <-> H+ + Hexadecanoate (n-C16:0) + Glycerophosphoglycerol | cytosol | 3.1.1.5 | Serratia_liquefaciens_S38_bc38__testmultiplegenomes.RAST.CDS.2837 | -
R_rxn08814: Lysophospholipase L1 2 acylglycerophosphoglycerol n C16 1 periplasm | H2O + 1-Acyl-sn-glycero-3-phosphoglycerol (n-C16:1) <-> H+ + Hexadecenoate (n-C16:1) + Glycerophosphoglycerol | cytosol | 3.1.1.5 | Serratia_liquefaciens_S38_bc38__testmultiplegenomes.RAST.CDS.2837 | -
R_rxn08815: Lysophospholipase L1 2 acylglycerophosphoglycerol n C18 0 periplasm | H2O + 1-Acyl-sn-glycero-3-phosphoglycerol (n-C18:0) <-> H+ + Octadecanoate (n-C18:0) + Glycerophosphoglycerol | cytosol | 3.1.1.5 | Serratia_liquefaciens_S38_bc38__testmultiplegenomes.RAST.CDS.2837 | -
R_rxn08816: Lysophospholipase L1 2 acylglycerophosphoglycerol n C18 1 periplasm | H2O + 1-Acyl-sn-glycero-3-phosphoglycerol (n-C18:1) <-> H+ + Octadecenoate (n-C18:1) + Glycerophosphoglycerol | cytosol | 3.1.1.5 | Serratia_liquefaciens_S38_bc38__testmultiplegenomes.RAST.CDS.2837 | -